Lactobacillus plantarum subsp. plantarum ST-III (Tjmoutinho/Lactobacillus): Glutathione metabolism
Organism: Lactiplantibacillus plantarum subsp. plantarum
5 reactions and 5 genes.
The model file names no subsystems; reactions are grouped by the subsystem or pathway that their identifiers have in BiGG, VMH, KEGG or MetaCyc, so a group may be only a fragment of its pathway.

1. L-cysteinylglycine dipeptidase (rxn00650_c), EC 3.4.11.1, 3.4.11.2, 3.4.11.23
   H2O + Cys-Gly <-> Glycine + L-Cysteine  (cytosol)
   Genes: 889932_._4_._peg_._215 or 889932_._4_._peg_._1293

2. gamma-L-Glutamyl-L-cysteine:glycine ligase (ADP-forming) (rxn00351_c), EC 6.3.2.3
   ATP + Glycine + gamma-Glutamylcysteine -> ADP + Phosphate + GSH + H+  (cytosol)
   Genes: 889932_._4_._peg_._1962

3. Glutathione:hydrogen-peroxide oxidoreductase (rxn00205_c), EC 1.11.1.9
   H2O2 + 2 GSH -> 2 H2O + Oxidized glutathione  (cytosol)
   Genes: 889932_._4_._peg_._186 or 889932_._4_._peg_._186

4. Thiosulfate:thiol sulfurtransferase (rxn06060_c), EC 2.8.1.3
   2 GSH + H2S2O3 <-> H+ + Sulfite + Oxidized glutathione + H2S  (cytosol)
   Genes: 889932_._4_._peg_._1832

5. L-Glutamate:L-cysteine gamma-ligase (ADP-forming) (rxn00646_c), EC 6.3.2.2
   ATP + L-Glutamate + L-Cysteine -> ADP + Phosphate + H+ + gamma-Glutamylcysteine  (cytosol)
   Genes: 889932_._4_._peg_._1962